# Exopolysaccharide biosynthesis - Cronobacter sakazakii ATCC 29544
KEGG pathway csj00543
Organism: Cronobacter sakazakii ATCC 29544 (Prokaryotes > Bacteria > Enterobacteria > Cronobacter)
Genes are placed on KEGG's reference pathway by orthology. The organism may not use every step.
Class: Metabolism > Glycan biosynthesis and metabolism

Extracellular polysaccharides or exopolysaccharides (EPS) are diverse macromolecules synthesized by microorganisms and secreted into the surrounding environment. Major parts of biofilms for bacterial communities are formed by exopolysaccharides, such as colonic acid, alginate, Psl polysaccharide, poly-N-acetyl-glucosamine and vibrio polysaccharide. Other examples of EPSs include amylovoran and stewartan in plant-pathogenic bacteria, as well as industrially used xanthan.

Genes:
- CSK29544_02490: UDP-glucose lipid carrier transferase [K03606; EC 2.7.8.31]
- CSK29544_02487: glycosyl transferase WcaI [K03208]
- CSK29544_02483: colanic acid biosynthesis acetyltransferase WcaF [K03818; EC 2.3.1.-]
- CSK29544_02482: glycosyl transferase WcaE [K13683; EC 2.4.-.-]
- CSK29544_02480: colanic acid biosynthesis glycosyltransferase WcaC [K13684; EC 2.4.-.-]
- CSK29544_02479: colanic acid biosynthesis acetyltransferase WcaB [K03819; EC 2.3.1.-]
- CSK29544_02478: colanic acid biosynthesis glycosyltransferase WcaA [K25875]
- CSK29544_02493: colanic acid biosynthesis glycosyl transferase WcaL [K16703; EC 2.4.-.-]
- CSK29544_02492: colanic acid biosysnthesis protein WcaK [K16710]
- CSK29544_00732: UDP-phosphate alpha-N-acetylglucosaminyl 1-phosphate transferase [K02851; EC 2.7.8.33, 2.7.8.35]
- CSK29544_00723: UDP-N-acetyl-D-mannosaminuronic acid transferase [K02852; EC 2.4.1.180]
- CSK29544_00725: 4-alpha-L-fucosyltransferase [K12582; EC 2.4.1.325]
- CSK29544_01045: serine acetyltransferase [K00640; EC 2.3.1.30]
- CSK29544_03203: hypothetical protein [K16568]
